trehalose biosynthesis IV in an organism or community that the file does not name
Subsystem of GCA_001077535.2 (dienerlab/2026_strain_course), a genome-scale metabolic model of an organism or community that the file does not name. It holds 3 reactions and 2 genes.

- Maltose ⇌ TRHL in the cytosol. Maltose alpha-D-glucosylmutase (EC 5.4.99.16), encoded by CP011968_1_2996 or CP011968_1_524.
- alpha-Maltose ⇌ TRHL in the cytosol. Maltose alpha-D-glucosylmutase (EC 5.4.99.16), encoded by CP011968_1_2996 or CP011968_1_524.
- beta-Maltose ⇌ TRHL in the cytosol. Maltose alpha-D-glucosylmutase (EC 5.4.99.16), encoded by CP011968_1_2996 or CP011968_1_524.